Reactions with no subsystem in Staphylococcus cohnii
Subsystem of 29382.24 (emmamglass/PATHGENN), a genome-scale metabolic model of Staphylococcus cohnii. It holds 100 reactions and 124 genes.
The model names genes by KEGG entries, such as lagg:B0E33_10030. These are probably homologs, not this organism's own genes.

reaction | equation | compartment | EC | gene rule | PMID
Monocarboxylic acid amide amidohydrolase | Monocarboxylic acid amide + H2O <=> Carboxylic acid + NH3 | cytosol | 3.5.1.4 | lagg:B0E33_10030 or vei:Veis_0353 | -
ATP:adenylylsulfate 3'-phosphotransferase | Adenylylselenate + ATP <=> 3'-Phosphoadenylylselenate + ADP + H+ | cytosol | 2.7.1.25 | scoh:BZ166_04160 or pmob:HG718_01310 or ahu:A6A40_03165 or bju:BJ6T_83700 or bvl:BF3285c1_0489 or gur:Gura_3828 | -
Hydrogen Sulfide Nadp Oxidoreductase | H2S + 3 H2O + NADP <=> Sulfite + NADPH + 5 H+ | cytosol | - | snl:BJD96_13525 or scoh:BZ166_04265 or snl:BJD96_13520 | -
O3-Acetyl-L-serine acetate-lyase (adding hydrogen sulfide) | H2S2O3 + O-Acetyl-L-serine + trdrd <=> Acetate + H+ + Sulfite + L-Cysteine + trdox | cytosol | 2.5.1.47, 2.5.1.49 | gfe:Gferi_06120 or scoh:BZ166_05905 or scoh:BZ166_03230 | -
O-Succinylhomoserine (Thiol)-Lyase | L-Cysteine + O-Succinyl-L-homoserine => Cystathionine + Succinate + H+ | cytosol | 2.5.1.48 | snl:BJD96_13625 | -
protoporphyrinogen oxidase (anaerobic) | 3 Fumarate + ProtoporphyrinogenIX <=> 3 Succinate + Protoporphyrin | cytosol | 1.3.3.4 | - | -
Protein biosynthesis | 0.5 L-Alanine + 0.25 L-Arginine + 0.5 L-Asparagine + 0.5 L-Aspartate + 0.05 L-Cysteine + 0.25 L-Glutamine + 0.5 L-Glutamate + 0.5 Glycine + 0.05 L-Histidine + 0.5 L-Isoleucine + 0.5 L-Leucine + 0.5 L-Lysine + 0.25 L-Methionine + 0.5 L-Phenylalanine + 0.25 L-Proline + 0.5 L-Serine + 0.5 L-Threonine + 0.05 L-Tryptophan + 0.25 L-Tyrosine + 0.5 L-Valine + H2O + 20 ATP => Protein biosynthesis + 20 ADP + 20 Phosphate | cytosol | - | - | -
Biomass Reaction | 0.4 Protein biosynthesis + 0.15 RNA transcription + 0.05 DNA replication + 0.05 Lipid + 0.2 Cell Wall polymer + 0.2 Cofactor Pool + 20 H2O + 20 ATP => Biomass + 20 ADP + 20 Phosphate | cytosol | - | - | -
Acylphosphatase | 1,3-Bisphospho-D-glycerate + H2O => 3-Phosphoglycerate + Phosphate + H+ | cytosol | 3.6.1.7 | scoh:BZ166_11310 | -
dTDPglucose 4-epimerase | dTDPglucose <=> dTDP-galactose | cytosol | 5.1.3.2 | scoh:BZ166_07585 or puv:PUV_23990 or snl:BJD96_12245 or lgt:E4T54_06455 | -
Cyanoglycoside glucohydrolase | Cyanoglycoside + H2O <=> Cyanohydrin + D-Glucose | cytosol | 3.2.1.21 | noa:BKM31_32915 | -
B-Galactosidase | Galactose + D-Glucose => LACT + H2O | cytosol | 3.2.1.108, 3.2.1.23 | scoh:BZ166_05170 or mbas:ALGA_0699 | -
(S)-2-Acetolactate pyruvate-lyase (carboxylating) | 2-Hydroxyethyl-ThPP + Pyruvate <=> (2S)-2-hydroxy-2-methyl-3-oxobutanoate + TPP | cytosol | 2.2.1.6 | scoh:BZ166_08615 or snl:BJD96_04575 | -
(S)-2-Aceto-2-hydroxybutanoate pyruvate-lyase (carboxylating) | 2-Oxobutyrate + 2-Hydroxyethyl-ThPP <=> 2-Aceto-2-hydroxybutanoate + TPP | cytosol | 2.2.1.6 | scoh:BZ166_08615 or snl:BJD96_04575 | -
2-Acetolactate pyruvate-lyase (carboxylating) | Pyruvate + 2-Hydroxyethyl-ThPP <=> TPP + ALCTT | cytosol | 2.2.1.6 | scoh:BZ166_08615 or snl:BJD96_04575 | -
ATP:N-acetyl-D-glucosamine 1-phosphotransferase | N-Acetyl-beta-D-glucosamine + ATP <=> 2-acetamido-2-deoxy-1-O-phosphonato-alpha-D-glucopyranose + ADP + H+ | cytosol | 2.7.1.162 | pmz:HMPREF0659_A5818 or metg:HT051_00430 | -
2-dehydro-L-idonate:NADP+ 5-oxidoreductase | 2-Dehydro-D-galactonate + NADP <=> 2,5-diketo-D-gluconate + NADPH + H+ | cytosol | 1.1.1.274 | sfq:C7J90_09690 or six:BSY16_3316 or stsi:A4E84_33675 or wjo:FOL01_1616 | -
Methanol Hydrogen Peroxide Oxidoreductase | H2O2 + Methanol => Formaldehyde + 2 H2O | cytosol | 1.11.1.21, 1.11.1.6, 1.11.1.7 | scoh:BZ166_11670 or rsa:RSal33209_0845 or ssch:LH95_00335 or skl:C7J89_02670 | -
NADH:(quinone-acceptor) oxidoreductase | Vitamin K + NADH + H+ <=> Reduced Vitamin K + NAD | cytosol | 1.6.5.2 | pdh:B9T62_06150 or aay:WYH_02791 or swa:A284_12342 | -
menaquinol:O2 oxidoreductase (H+-transporting) | O2 + 2 Menaquinol <=> 2 H2O + 2 mql7 | cytosol | 1.10.3.12 | snl:BJD96_09620 or scoh:BZ166_00570 or scoh:BZ166_00585 or snl:BJD96_00360 | -
Pled | 2 GTP <=> cdiGMP + 2 PPi + 2 H+ | cytosol | 2.7.7.65 | geb:GM18_3068 or hmr:Hipma_0333 or dma:DMR_39180 or mfz:AOB57_012800 or mzi:HWN40_09105 or gba:J421_2715 | -
glutathione-disulfide reductase | NADH + H+ + Oxidized glutathione <=> NAD + 2 GSH | cytosol | 1.8.1.7 | suw:SATW20_00550 or llm:llmg_2331 | -
GDP-mannose:D-Glc-beta-(1->4)-Glc-alpha-1-diphospho-ditrans,octacis-undecaprenol 3-alpha-mannosyltransferase | D-Glc-beta-(1->4)-Glc-alpha-1-diphospho-ditrans,octacis-undecaprenol + GDP-mannose <=> D-Man-alpha-(1->3)-D-Glc-beta-(1->4)-D-Glc-alpha-1-diphospho-ditrans,octacis-undecaprenol + GDP | cytosol | 2.4.1.252 | fes:HER31_17020 | -
Aconitate Hydratase, Glyoxysome | Citrate <=> Isocitrate | cytosol | 4.2.1.3 | scoh:BZ166_11585 | -
Atp:L-Selenomethione S-Adenosyltransferase | Selenomethionine + H2O + ATP <=> Se-Adenosylselenomethionine + Phosphate + PPi + H+ | cytosol | 2.5.1.6 | scoh:BZ166_09485 | -
Glucose 6-Phosphate Dehydrogenase (G6P-A) | NADP + 6-O-phosphonato-alpha-D-glucopyranose <=> NADPH + H+ + 6-phospho-D-glucono-1-5-lactone | cytosol | 1.1.1.49 | scoh:BZ166_10840 or swa:A284_12332 | -
Malate Oxidase | O2 + L-Malate => H2O2 + Oxaloacetate | cytosol | 1.1.3.3 | snl:BJD96_03015 or snl:BJD96_00905 | -
2-Propyn-1-al:NAD+ oxidoreductase | 2-Propyn-1-al + H2O + NAD <=> Propynoate + NADH + 2 H+ | cytosol | 1.2.1.3 | scoh:BZ166_08815 or scoh:BZ166_08295 or scoh:BZ166_05475 or sld:T261_0279 | -
Cytochrome C Oxidase | 4 Cytochrome c2+ + O2 + 4 H+ <=> 4 Cytochrome c3+ + 2 H2O | cytosol | 1.7.2.1, 1.9.3.1 | dex:HWD60_17585 | -
Ferrocytochrome C Oxygen Oxidoreductase | 3 O2 + 12 H+ + 4 Cytochrome c2+ <=> 6 H2O + 4 Cytochrome c3+ | cytosol | - | - | -
N-Acetylmuramoyl-Ala amidohydrolase | N-Acetylmuramoyl-Ala + H2O <=> N-Acetyl-D-muramoate + L-Alanine | cytosol | 3.5.1.28 | scoh:BZ166_07020 or scap:AYP1020_2122 or bcy:Bcer98_3449 or tpz:Tph_c18470 or cdj:BFC22_03470 or scoh:BZ166_03875 or scoh:BZ166_10235 or lmo:lmo2558 | -
4-(phosphonooxy)threonine:NAD oxidoreductase | NAD + 4-(Phosphonooxy)-threonine => NADH + CO2 + 3-Amino-2-oxopropyl phosphate | cytosol | 1.1.1.262 | rhj:HZY79_12550 or dol:Dole_0633 | -
N-acyl-L-homoserine-lactone lactonohydrolase | N-Acyl-L-homoserine lactone + H2O <=> N-Acyl-L-homoserine + H+ | cytosol | 3.1.1.81 | ckl:CKL_2599 or sca:SCA_2373 | -
precorrin-6Y C5,15-methyltransferase (decarboxylating) | Cobalt-precorrin 6B + 2 S-Adenosyl-L-methionine <=> Cobalt-precorrin 8 + CO2 + 2 S-Adenosyl-homocysteine + H+ | cytosol | 2.1.1.132 | cpe:CPE1224 or mig:Metig_1024 or mvu:Metvu_1478 | -
tRNA-guanine:queuine tRNA-ribosyltransferase | Base Q + tRNA guanine <=> tRNA queuine + Guanine | cytosol | 2.4.2.29 | snl:BJD96_06175 or psf:PSE_3210 | -
2-oxoglutarate synthase | CO2 + H+ + Succinyl-CoA + Reducedferredoxin <=> CoA + 2-Oxoglutarate + Oxidizedferredoxin | cytosol | 1.2.7.3 | snl:BJD96_08205 or scoh:BZ166_11860 | -
Purine-Nucleoside:Phosphate Ribosyltransferase | Purine + Ribose 1-phosphate => Nebularine + Phosphate | cytosol | 2.4.2.1 | scoh:BZ166_08205 | -
acetyl-CoA:phosphinothricin N-acetyltransferase | L-2-Amino-4-(hydroxymethylphosphinyl)butanoate + Acetyl-CoA <=> N-Acetylphinothricin + CoA + H+ | cytosol | 2.3.1.183 | gho:AL542_16205 | -
rxn03282 | 5beta-Cholestane-3alpha,7alpha,26-triol + NAD <=> NADH + H+ + 3alpha,7alpha-Dihydroxy-5beta-cholestan-26-al | cytosol | 1.1.1.1 | sca:SCA_2372 or reh:H16_B1699 or bcr:BCAH187_A3528 or efi:OG1RF_10106 or reh:H16_B0517 or btw:BF38_4662 | -
3alpha,7alpha-Dihydroxy-5beta-cholestan-26-al:NAD+ oxidoreductase | 3alpha,7alpha-Dihydroxy-5beta-cholestan-26-al + H2O + NAD <=> 3alpha,7alpha-Dihydroxy-5beta-cholestanate + NADH + 2 H+ | cytosol | 1.2.1.3 | scoh:BZ166_08815 or scoh:BZ166_08295 or scoh:BZ166_05475 or sld:T261_0279 | -
[enzyme]-S-sulfanylcysteine:tRNA-uridine sulfurtransferase(ATP-hydrolysing) | tRNA uridine + C15812 + ATP <=> tRNA containing s2U + C15811 + PPi + AMP | cytosol | 2.8.1.4 | scoh:BZ166_10295 | -
UDP-N-acetyl-D-glucosamine:protein-O-beta-N-acetyl-D-glucosaminyl transferase | [Protein]-L-serine + UDP-N-acetylglucosamine <=> [Protein]-3-O-(N-acetyl-D-glucosaminyl)-L-serine + UDP | cytosol | 2.4.1.255 | cyc:PCC7424_2942 or hjo:AY555_11185 | -
(5-L-Glutamyl)-Peptide:Se-Methylselenocysteine 5-Glutamyltransferase | Se-Methylselenocysteine + (5-L-Glutamyl)-peptide <=> 5-L-Glutamyl-Se-methylselenocysteine + Peptide | cytosol | 2.3.2.2 | ssp:SSP0352 | -
gamma-glutamyltranspeptidase family protein | Leukotriene C4 + H2O <=> LTD4 + 2-Aminoglutaric acid | cytosol | 2.3.2.2 | ssp:SSP0352 | -
Gamma Glutamyl Beta Aminopropiononitrile Amidohydrolase | 2-Aminoglutaric acid + H+ + L-3-Cyanoalanine => gamma-Glutamyl-3-aminopropiononitrile + H2O + CO2 | cytosol | - | ssp:SSP0352 | -
Glycodeoxycholate amidohydrolase | Glycodeoxycholate + H2O <=> Deoxycholate + Glycine | cytosol | 3.5.1.24 | cbb:CLD_2374 | -
Taurodeoxycholate amidohydrolase | Taurodeoxycholate + H2O <=> Taurine + Deoxycholate | cytosol | 3.5.1.24 | cbb:CLD_2374 | -
D-glucitol:NADP+ oxidoreductase | NADP + Sorbitol <=> L-Sorbose + NADPH + H+ | cytosol | 1.1.1.289 | spsy:AZE41_19100 | -
3'(2'),5'-BISPHOSPHATE-NUCLEOTIDASE-RXN | H2O + Adenosine 3-5-bisphosphate => Phosphate + AMP | cytosol | 3.1.3.7 | scoh:BZ166_09890 or dal:Dalk_2742 or kst:KSMBR1_2007 | -
4-Carboxy-4-hydroxy-2-oxoadipate hydro-lyase | 4-Carboxy-4-hydroxy-2-oxoadipate <=> 4-Carboxy-2-oxo-3-hexenedioate + H2O | cytosol | 4.2.1.80 | ebw:BWG_0239 | -
R05659 | 2-Inosose => D-2,3-Diketo 4-deoxy-epi-inositol + H2O | cytosol | - | grc:GI584_06350 | -
Fructokinase | ATP + D-Fructose <=> ADP + H+ + D-fructose-6-phosphate | cytosol | 2.7.1.1, 2.7.1.4 | scoh:BZ166_08685 | -
Dihydrolipoyllysine-Residue (2-Methylpropanoyl)Transferase, Isovaleryl-Coa Forming | S-(3-Methylbutanoyl)-dihydrolipoamide + CoA <=> Isovaleryl-CoA + Dihydrolipoamide | cytosol | 2.3.1.168 | snl:BJD96_06775 | -
Dihydrolipoamide Dehydrogenase | Dihydrolipoamide + NAD <=> NADH + H+ + Lipoamide | cytosol | 1.8.1.4 | snl:BJD96_06760 or grc:GI584_10235 or scoh:BZ166_00400 or tte:TTE1674 or pin:Ping_2779 | -
3-Methyl-2-Oxobutanoate:Lipoamide Oxidoreductase(Decarboxylating And Acceptor-2-Methylpropanoylating) | 3-Methyl-2-oxobutanoate + Lipoamide + H+ => S-(2-Methylpropionyl)-dihydrolipoamide + CO2 | cytosol | 1.2.4.4 | snl:BJD96_06765 or sta:STHERM_c19760 or snl:BJD96_06770 | -
2-oxoisovalerate dehydrogenase, putative / 3-methyl-2-oxobutanoate dehydrogenase, putative / branched-chain alpha-keto acid dehydrogenase E1 alpha subunit, putative | 2-Oxo-3-methylvalerate + H+ + Lipoamide <=> S-(2-Methylbutanoyl)-dihydrolipoamide + CO2 | cytosol | 1.2.4.4 | snl:BJD96_06765 or sta:STHERM_c19760 or snl:BJD96_06770 | -
Dihydrolipoyllysine-Residue (2-Methylpropanoyl)Transferase, 2-Methylbutanoyl-Coa Forming | CoA + S-(2-Methylbutanoyl)-dihydrolipoamide <=> 2-Methylbutyryl-CoA + Dihydrolipoamide | cytosol | 2.3.1.168 | snl:BJD96_06775 | -
PYRUVATEDECARB-RXN | Pyruvate + H+ + Lipoamide => S-Acetyldihydrolipoamide + CO2 | cytosol | 1.2.4.1 | scoh:BZ166_00410 or scoh:BZ166_00415 | -
Udp Glucose Nad 6 Oxidoreductase | H2O + NAD + UDP-glucose => UDPglucuronate + NADH + 4 H+ | cytosol | - | slu:KE3_0790 | -
Protein N6 Octanoyl Lysine Sulfur Sulfurtransferase | 2 S + Protein N6-(octanoyl)lysine + S-Adenosyl-L-methionine <=> L-Methionine + H+ + 5'-Deoxyadenosine + Protein N6-(lipoyl)lysine | cytosol | - | snl:BJD96_10235 | -
R05617_c | 14 Farnesylfarnesylgeraniol + 37 1-4-Dihydroxy-2-naphthoate <=> 27 CO2 + 14 PPi + 135 H+ + 47 2dmmq7 | cytosol | - | scoh:BZ166_00670 | -
Histidinol dehydrogenase | H2O + 2 NAD + L-Histidinol <=> 2 NADH + 3 H+ + L-Histidine | cytosol | 1.1.1.23 | snl:BJD96_02515 | -
CTP:tRNA cytidylyltransferase | tRNA with a 3' cytidine + CTP <=> tRNA with a 3' CC + PPi + H+ | cytosol | 2.7.7.72 | dak:DaAHT2_2074 or cni:Calni_0967 or snl:BJD96_07005 | -
ATP:tRNA adenylyltransferase | tRNA with a 3' CC + ATP <=> tRNA with a 3' CCA end + PPi + H+ | cytosol | 2.7.7.72 | dak:DaAHT2_2074 or cni:Calni_0967 or snl:BJD96_07005 | -
1.3.1.10-RXN | Acyl-[acyl-carrier protein] + NADP <=> trans-2,3-Dehydroacyl-[acyl-carrier protein] + NADPH + H+ | cytosol | 1.3.1.10, 1.3.1.104, 1.3.1.39 | scoh:BZ166_00790 | -
Sodium Pump | H2O [extracellular] + 2 K+ [extracellular] + 3 Na+ [extracellular] + ATP [cytosol] <=> 2 K+ [cytosol] + 3 Na+ [cytosol] + ADP [cytosol] + Phosphate [cytosol] + H+ [cytosol] | several | 3.6.3.9, 7.2.2.l | - | -
DNA replication | dATP + 0.5 dCTP + TTP + 0.5 dGTP + 4 ATP + H2O => DNA replication + 4 ADP + 4 Phosphate + PPi | cytosol | - | - | -
Teichoic acid biosynthesis | N-Acetyl-beta-D-mannosaminyl-1,4-N-acetyl-D- glucosaminyldiphosphoundecaprenol + CDPglycerol => CMP + Teichoic acid | cytosol | - | - | -
Gram positive cell wall biosynthesis | 0.05 Teichoic acid + 1.5 generic peptidoglycan (mass) => Cell Wall polymer | cytosol | - | - | -
Cofactor Pool | 0.005 Mn2+ + 0.005 Mg + 0.005 Ca2+ + 0.005 BIOT + 0.005 PAN + 0.005 Pyridoxol + 0.005 Folate + 0.005 Nicotinamide + 0.005 ABEE + 0.005 Riboflavin + 0.005 Thiamin + 0.005 Co2+ + 0.005 Na+ + 0.005 Fe2+ + 0.005 K+ + 0.005 Cl- + 0.005 Acetyl-CoA + 0.0005 CoA + 0.0005 FAD + 0.005 NAD + 0.005 NADH + 0.005 NADP + 0.005 NADPH + 0.005 ATP + 0.005 ADP + 0.5 Phosphate + 0.005 PPi + 0.005 GTP + 0.005 GDP => Cofactor Pool | cytosol | - | - | -
Fatty acid oxidation (octadecanoate) | 8 NADH + PPi + AMP + 9 Acetyl-CoA + 9 H+ + 8 FADH2 => ocdca + 8 H2O + ATP + 8 NAD + 9 CoA + 8 FAD | cytosol | - | - | -
Phospholipase A2 (phosphatidate, n-C18:0) (periplasm) | 1,2-dioctadecanoyl-sn-glycerol 3-phosphate + H2O <=> 1-octadecanoyl-sn-glycerol 3-phosphate + 2 H+ + ocdca | cytosol | 3.1.1.4 | - | -
Lysophospholipase L1 (2-acylglycerophosphotidate, n-C18:0) (periplasm) | H2O + 1-octadecanoyl-sn-glycerol 3-phosphate <=> H+ + Glycerol-3-phosphate + ocdca | cytosol | 3.1.1.5 | - | -
Phosphatidylglycerol synthase (n-C16:0) | CDP-1,2-dihexadecanoylglycerol + Glycerol-3-phosphate <=> Phosphatidylglycerophosphate dihexadecanoyl + CMP | cytosol | 2.7.8.5 | - | -
Lipid composition | 0.005 Phosphatidylglycerophosphate ditetradecanoyl + 0.005 Phosphatidylglycerol dioctadecanoyl + 0.005 Diglucosyl-1,2 dipalmitoylglycerol + 0.005 Monoglucosyl-1,2 dipalmitoylglycerol + 0.005 Phosphatidylglycerophosphate dihexadecanoyl + 0.005 Diglucosyl-1,2 dimyristoylglycerol + 0.005 Monoglucosyl-1,2 dimyristoylglycerol => Lipid | cytosol | - | - | -
Phosphatidylglycerol synthase (n-C14:0) | Glycerol-3-phosphate + CDP-1,2-ditetradecanoylglycerol <=> CMP + Phosphatidylglycerophosphate ditetradecanoyl | cytosol | 2.7.8.5 | - | -
glycerol-3-phosphate acyltransferase (C14:0) | Glycerol-3-phosphate + Myristoyl-ACP <=> 1-tetradecanoyl-sn-glycerol 3-phosphate + ACP | cytosol | 2.3.1.15 | - | -
1-tetradecanoyl-sn-glycerol 3-phosphate O-acyltransferase (n-C14:0) | 1-tetradecanoyl-sn-glycerol 3-phosphate + H+ + Myristoyl-ACP <=> 1,2-ditetradecanoyl-sn-glycerol 3-phosphate + ACP | cytosol | 2.3.1.51 | - | -
CDP-diacylglycerol synthetase (n-C14:0) | 1,2-ditetradecanoyl-sn-glycerol 3-phosphate + CTP <=> CDP-1,2-ditetradecanoylglycerol + PPi + H+ | cytosol | 2.7.7.41 | - | -
diacylglycerol kinase (n-C14:0) | ATP + 1,2-Diacyl-sn-glycerol ditetradecanoyl <=> ADP + 1,2-ditetradecanoyl-sn-glycerol 3-phosphate | cytosol | 2.7.1.107 | - | -
Lysophospholipase L2 (2-acylglycerophosphotidate, n-C16:0) | H2O + 2-hexadecanoyl-sn-glycerol 3-phosphate <=> 2 H+ + Glycerol-3-phosphate + Palmitate | cytosol | 3.1.1.5 | - | -
Phospholipase A1 (phosphatidate, n-C16:0) (periplasm) | H2O + 1,2-dihexadecanoyl-sn-glycerol 3-phosphate <=> 2-hexadecanoyl-sn-glycerol 3-phosphate + H+ + Palmitate | cytosol | 3.1.1.32 | - | -
UDP-N-acetylmuramoyl-L-alanyl-gamma-D-glutamyl-L-lysyl-D-alanyl-D-alanine carboxypeptidase | H2O + UDPMurAc(oyl-L-Ala-D-gamma-Glu-L-Lys-D-Ala-D-Ala) <=> UDP-N-acetylmuramoyl-L-alanyl-D-glutamyl-L-lysyl-D-alanine + D-Alanine | cytosol | - | - | -
Udp-N-Acetylmuramoyl-L-Alanyl-Gamma-D-Glutamyl-L-Lysyl-D-Alanyl-D-Alanine Carboxypeptidase | H2O + UDP-N-acetylmuramoyl-L-alanyl-D-glutamyl-L-lysyl-D-alanyl-D-alanine <=> UDP-N-acetylmuramoyl-L-alanyl-D-glutamyl-L-lysyl-D-alanine + D-Alanine | cytosol | 3.4.17.8 | - | -
RNA transcription | 0.5 CTP + 0.5 UTP + 2 ATP + 0.5 GTP + H2O => RNA transcription + 2 ADP + 2 Phosphate + PPi | cytosol | - | - | -
myristoyl-UDP-glucosyltransferase (monoglucosyl) | 1,2-Diacyl-sn-glycerol ditetradecanoyl + UDP-glucose <=> UDP + Monoglucosyl-1,2 dimyristoylglycerol | cytosol | - | - | -
myristoyl-UDP-glucosyltransferase (diglucosyl) | Monoglucosyl-1,2 dimyristoylglycerol + UDP-glucose <=> Diglucosyl-1,2 dimyristoylglycerol + UDP | cytosol | - | - | -
diacylglycerol kinase (n-C16:0) | 1,2-Diacyl-sn-glycerol dihexadecanoyl + ATP <=> 1,2-dihexadecanoyl-sn-glycerol 3-phosphate + ADP | cytosol | 2.7.1.107 | - | -
CDP-diacylglycerol synthetase (n-C16:0) | CTP + 1,2-dihexadecanoyl-sn-glycerol 3-phosphate <=> PPi + H+ + CDP-1,2-dihexadecanoylglycerol | cytosol | 2.7.7.41 | - | -
Nitrite:Nitrite Oxidoreductase | 3 Nitrite <=> H2O + H+ + Nitrate + 2 NO | cytosol | 1.7.6.1 | - | -
nitric oxide, NADPH2:oxygen oxidoreductase | NADPH + 2 O2 + 2 NO => 2 Nitrate + NADP + H+ | cytosol | 1.14.12.17 | - | -
Peptidoglycan synthesis | Undecaprenyl-diphospho-N-acetylmuramoyl-(N-acetylglucosamine)-L-alanyl-gamma-D-glutamyl-L-lysyl-D-alanyl-D-alanine + Undecaprenyl-diphospho-N-acetylmuramoyl--N-acetylglucosamine-L-ala-D-glu-meso-2-6-diaminopimeloyl-D-ala-D-ala + 4 ATP + H2O => generic peptidoglycan (mass) + Bactoprenyl diphosphate + 0.5 D-Alanine + 4 ADP + 4 Phosphate | cytosol | - | - | -
palmitoyl-UDP-glucosyltransferase (monoglucosyl) | UDP-glucose + 1,2-Diacyl-sn-glycerol dihexadecanoyl <=> UDP + Monoglucosyl-1,2 dipalmitoylglycerol | cytosol | - | - | -
palmitoyl-UDP-glucosyltransferase (diglucosyl) | UDP-glucose + Monoglucosyl-1,2 dipalmitoylglycerol <=> UDP + Diglucosyl-1,2 dipalmitoylglycerol | cytosol | - | - | -
rxn41598_c | 40 H2O + 40 ATP + N2 + 12 Reduced-ferredoxins <=> 40 ADP + 40 Phosphate + 2 NH3 + 26 H+ + 3 H2 + 12 Oxidized-ferredoxins | cytosol | 1.18.6.2 | - | -
biotin carboxylase | H2CO3 + Holo-[carboxylase] + ATP <=> Carboxybiotin-carboxyl-carrier protein + ADP + Phosphate + H+ | cytosol | 6.3.4.14 | scoh:BZ166_10745 or snl:BJD96_06340 | -
Acetyl-Coa Carboxylase (Biotin-Dependent) | Acetyl-CoA + Carboxybiotin-carboxyl-carrier protein <=> Malonyl-CoA + Holo-[carboxylase] | cytosol | 6.4.1.2 | scoh:BZ166_09910 or scoh:BZ166_09905 | -
B-Ketoacyl Synthetase (Palmitate, N-C16:0) | 14 NADPH + Acetyl-CoA + 20 H+ + 7 Malonyl-CoA => 6 H2O + 14 NADP + 8 CoA + 7 CO2 + Palmitate | cytosol | - | - | -
cardiolipin hydrolase (periplasm, n-C18:0) | cardiolipin tetraoctadecanoyl + H2O <=> 1,2-dioctadecanoyl-sn-glycerol 3-phosphate + Phosphatidylglycerol dioctadecanoyl | cytosol | - | - | -
cardiolipin synthase (periplasmic, n-C18:0) | 2 Phosphatidylglycerol dioctadecanoyl <=> Glycerol + cardiolipin tetraoctadecanoyl | cytosol | - | - | -

Genes: lagg:B0E33_10030, vei:Veis_0353, scoh:BZ166_04160, pmob:HG718_01310, ahu:A6A40_03165, bju:BJ6T_83700, bvl:BF3285c1_0489, gur:Gura_3828, snl:BJD96_13525, scoh:BZ166_04265, snl:BJD96_13520, scoh:BZ166_11310, snl:BJD96_06765, sta:STHERM_c19760, snl:BJD96_06770, scoh:BZ166_07585, puv:PUV_23990, snl:BJD96_12245, lgt:E4T54_06455, scoh:BZ166_10745, snl:BJD96_06340, scoh:BZ166_09910, scoh:BZ166_09905, noa:BKM31_32915, scoh:BZ166_08615, snl:BJD96_04575, pmz:HMPREF0659_A5818, metg:HT051_00430, sfq:C7J90_09690, six:BSY16_3316, stsi:A4E84_33675, wjo:FOL01_1616, scoh:BZ166_11670, rsa:RSal33209_0845, ssch:LH95_00335, skl:C7J89_02670, pdh:B9T62_06150, aay:WYH_02791, swa:A284_12342, snl:BJD96_09620, scoh:BZ166_00570, scoh:BZ166_00585, snl:BJD96_00360, snl:BJD96_06760, grc:GI584_10235, scoh:BZ166_00400, tte:TTE1674, pin:Ping_2779, geb:GM18_3068, hmr:Hipma_0333, dma:DMR_39180, mfz:AOB57_012800, mzi:HWN40_09105, gba:J421_2715, suw:SATW20_00550, llm:llmg_2331, fes:HER31_17020, scoh:BZ166_11585, scoh:BZ166_00410, scoh:BZ166_00415, scoh:BZ166_09485, scoh:BZ166_10840, swa:A284_12332, snl:BJD96_03015, snl:BJD96_00905, scoh:BZ166_08815, scoh:BZ166_08295, scoh:BZ166_05475, sld:T261_0279, dex:HWD60_17585, scoh:BZ166_07020, scap:AYP1020_2122, bcy:Bcer98_3449, tpz:Tph_c18470, cdj:BFC22_03470, scoh:BZ166_03875, scoh:BZ166_10235, lmo:lmo2558, rhj:HZY79_12550, dol:Dole_0633, ckl:CKL_2599, sca:SCA_2373, cpe:CPE1224, mig:Metig_1024, mvu:Metvu_1478, snl:BJD96_06175, psf:PSE_3210, snl:BJD96_08205, scoh:BZ166_11860, scoh:BZ166_08205, snl:BJD96_13625, gho:AL542_16205, sca:SCA_2372, reh:H16_B1699, bcr:BCAH187_A3528, efi:OG1RF_10106, reh:H16_B0517, btw:BF38_4662, scoh:BZ166_10295, scoh:BZ166_05170, mbas:ALGA_0699, cyc:PCC7424_2942, hjo:AY555_11185, ssp:SSP0352, gfe:Gferi_06120, scoh:BZ166_05905, scoh:BZ166_03230, cbb:CLD_2374, spsy:AZE41_19100, scoh:BZ166_09890, dal:Dalk_2742, kst:KSMBR1_2007, ebw:BWG_0239, grc:GI584_06350, scoh:BZ166_08685, snl:BJD96_06775, slu:KE3_0790, snl:BJD96_10235, scoh:BZ166_00670, snl:BJD96_02515, dak:DaAHT2_2074, cni:Calni_0967, snl:BJD96_07005, scoh:BZ166_00790